Aminoacyl-tRNA biosynthesis in Rhizobium meliloti (strain 1021)
Subsystem of Path2Models BMID000000141718, a genome-scale metabolic model of Rhizobium meliloti (strain 1021). It holds 26 reactions and 53 genes.
The model assigns no subsystems; reactions are grouped by the KEGG pathway of their KEGG reaction, so a group may be only a fragment of its pathway. Arrows are two-way because the pipeline did not curate directions.

- H(+) + phosphate + L-selenocysteinyl-tRNA(Sec) <=> selenophosphate + L-seryl-tRNA(Sec) in the intracellular. selenophosphate:L-seryl-tRNASec selenium transferase (EC 2.9.1.1), encoded by SMa0011 or MetaCyc_GJF6_5008_MONOMER. KEGG R08219.
- H(+) + ATP + L-serine + tRNA(Sec) <=> diphosphate(3-) + AMP + L-seryl-tRNA(Sec) in the intracellular. L-serine:tRNASec ligase (AMP-forming) (EC 6.1.1.11), encoded by SMc02064 or MetaCyc_GJF6_1567_MONOMER. KEGG R08218.
- ATP + L-glutamate + tRNA(Glu) <=> diphosphate(3-) + AMP + L-glutamyl-tRNA(Glu) in the intracellular. L-glutamate:tRNA(Glu) ligase (AMP-forming) (EC 6.1.1.17, 6.1.1.24), encoded by SMc03172 or MetaCyc_GJF6_2972_MONOMER. KEGG R05578.
- H2O + ATP + L-glutamine zwitterion + L-glutamyl-tRNA(Glu) <=> 2 H(+) + ADP + L-glutamate + Gln-tRNA(Gln) + phosphate in the intracellular. Glu-tRNA(Gln):L-glutamine amido-ligase(ADP-forming) (EC 6.3.5.7), encoded by SMc01350 or SMc01352 or SMc01353 or SMc02881 or SMc03245 or MetaCyc_GJF6_1341_MONOMER or MetaCyc_GJF6_1342_MONOMER or MetaCyc_GJF6_1344_MONOMER. KEGG R03905.
- H(+) + diphosphate(3-) + AMP + Gln-tRNA(Gln) <=> ATP + L-glutamine zwitterion + tRNA(Gln) in the intracellular. L-Glutamine:tRNA(Gln) ligase (AMP-forming) (EC 6.1.1.18), no gene assigned. KEGG R03652.
- H2O + ATP + L-glutamine zwitterion + L-aspartyl-tRNA(Asn) <=> 2 H(+) + ADP + L-glutamate + Asn-tRNA(Asn) + phosphate in the intracellular. Asp-tRNA(Asn):L-glutamine amido-ligase (ADP-forming) (EC 6.3.5.6), encoded by SMc01350 or SMc01352 or SMc01353 or SMc02881 or SMc03245. KEGG R04212.
- H(+) + diphosphate(3-) + AMP + Asn-tRNA(Asn) <=> L-asparagine zwitterion + ATP + tRNA(Asn) in the intracellular. L-Asparagine:tRNA(Asn) ligase (AMP-forming) (EC 6.1.1.22), no gene assigned. KEGG R03648.
- H(+) + ATP + tRNA(Gln) + L-glutamate <=> diphosphate(3-) + AMP + L-glutamyl-tRNA(Glu) in the intracellular. L-Glutamate:tRNA(Gln) ligase (AMP-forming) (EC 6.1.1.24), encoded by MetaCyc_GJF6_2972_MONOMER. KEGG R03651.
- H(+) + diphosphate(3-) + AMP + L-isoleucyl-tRNA(Ile) <=> L-isoleucine zwitterion + ATP + tRNA(Ile) in the intracellular. L-Isoleucine:tRNA(Ile) ligase (AMP-forming) (EC 6.1.1.5), encoded by SMc00908 or MetaCyc_GJF6_816_MONOMER. KEGG R03656.
- H(+) + diphosphate(3-) + AMP + L-histidyl-tRNA(His) <=> L-histidine zwitterion + ATP + tRNA(His) in the intracellular. L-Histidine:tRNA(His) ligase (AMP-forming) (EC 6.1.1.21), encoded by SMc00919 or MetaCyc_GJF6_805_MONOMER. KEGG R03655.
- H(+) + diphosphate(3-) + AMP + L-phenylalanyl-tRNA(Phe) <=> ATP + tRNA(Phe) + L-phenylalanine in the intracellular. L-Phenylalanine:tRNA(Ala) ligase (AMP-forming) (EC 6.1.1.20), encoded by SMc00365 or SMc00366 or MetaCyc_GJF6_296_MONOMER or MetaCyc_GJF6_297_MONOMER. KEGG R03660.
- 2 H(+) + diphosphate(3-) + AMP + Arg-tRNA(Arg) <=> ATP + L-argininium(1+) + tRNA(Arg) in the intracellular. L-Arginine:tRNA(Arg) ligase (AMP-forming) (EC 6.1.1.19), encoded by SMc02073 or MetaCyc_GJF6_1558_MONOMER. KEGG R03646.
- H(+) + ATP + L-cysteine zwitterion + tRNA(Cys) <=> diphosphate(3-) + AMP + L-cysteinyl-tRNA(Cys) in the intracellular. L-Cysteine:tRNA(Cys) ligase (AMP-forming) (EC 6.1.1.16), encoded by SMc02551 or MetaCyc_GJF6_1136_MONOMER. KEGG R03650.
- H(+) + diphosphate(3-) + AMP + glycyl-tRNA(Gly) <=> glycine + ATP + tRNA(Gly) in the intracellular. glycine:tRNA(Gly) ligase (AMP-forming) (EC 6.1.1.14), encoded by SMc00851 or SMc00855 or MetaCyc_GJF6_870_MONOMER or MetaCyc_GJF6_874_MONOMER. KEGG R03654.
- ATP + L-aspartate(1-) + tRNA(Asp) <=> diphosphate(3-) + AMP + L-aspartyl-tRNA(Asn) in the intracellular. L-Aspartate:tRNA(Asp) ligase (AMP-forming) (EC 6.1.1.12, 6.1.1.23), encoded by SMc01756 or MetaCyc_GJF6_1220_MONOMER. KEGG R05577.
- H(+) + diphosphate(3-) + AMP + L-seryl-tRNA(Ser) <=> ATP + L-serine + tRNA(Ser) in the intracellular. L-Serine:tRNA(Ser) ligase (AMP-forming) (EC 6.1.1.11), encoded by SMc02064 or MetaCyc_GJF6_1567_MONOMER. KEGG R03662.
- H(+) + diphosphate(3-) + AMP + Met-tRNA(Met) <=> ATP + L-methionine zwitterion + tRNA(Met) in the intracellular. L-Methionine:tRNAMet ligase (AMP-forming) (EC 6.1.1.10), encoded by SMc01192 or MetaCyc_GJF6_1637_MONOMER. KEGG R03659.
- H(+) + diphosphate(3-) + AMP + L-valyl-tRNA(Val) <=> L-valine zwitterion + ATP + tRNA(Val) in the intracellular. L-Valine:tRNAVal ligase (AMP-forming) (EC 6.1.1.9), encoded by SMc02080 or MetaCyc_GJF6_1551_MONOMER. KEGG R03665.
- H(+) + diphosphate(3-) + AMP + Ala-tRNA(Ala) <=> ATP + L-alanine zwitterion + tRNA(Ala) in the intracellular. L-Alanine:tRNA(Ala) ligase (AMP-forming) (EC 6.1.1.7), encoded by SMc00475 or MetaCyc_GJF6_1846_MONOMER. KEGG R03038.
- H(+) + ATP + L-lysinium(1+) + MNXM95609 <=> diphosphate(3-) + AMP + L-lysyl-tRNA(Lys) in the intracellular. L-Lysine:tRNALys ligase (AMP-forming) (EC 6.1.1.6), encoded by SMc00356 or SMc03173 or MetaCyc_GJF6_287_MONOMER or MetaCyc_GJF6_2973_MONOMER. KEGG R03658.
- H(+) + diphosphate(3-) + AMP + Leu-tRNA(Leu) <=> L-leucine zwitterion + ATP + tRNA(Leu) in the intracellular. L-Leucine:tRNA(Leu) ligase (AMP-forming) (EC 6.1.1.4), encoded by SMc02804 or MetaCyc_GJF6_3422_MONOMER. KEGG R03657.
- H(+) + diphosphate(3-) + AMP + L-threonyl-tRNA(Thr) <=> L-threonine zwitterion + ATP + tRNA(Thr) in the intracellular. L-Threonine:tRNA(Thr) ligase (AMP-forming) (EC 6.1.1.3), encoded by SMc01010 or MetaCyc_GJF6_1460_MONOMER. KEGG R03663.
- H(+) + diphosphate(3-) + AMP + L-tryptophyl-tRNA(Trp) <=> ATP + tRNA(Trp) + L-tryptophan zwitterion in the intracellular. L-Tryptophan -tRNA(Trp) ligase (AMP-forming) (EC 6.1.1.2), encoded by SMc01121 or MetaCyc_GJF6_410_MONOMER. KEGG R03664.
- H(+) + diphosphate(3-) + AMP + L-tyrosyl-tRNA(Tyr) <=> ATP + L-tyrosine zwitterion + tRNA(Tyr) in the intracellular. L-Tyrosine:tRNA(Tyr) ligase (AMP-forming) (EC 6.1.1.1), encoded by SMc00526 or MetaCyc_GJF6_1787_MONOMER. KEGG R02918.
- H(+) + diphosphate(3-) + AMP + L-prolyl-tRNA(Pro) <=> L-proline + ATP + tRNA(Pro) in the intracellular. L-proline:tRNA(Pro) ligase (AMP-forming) (EC 6.1.1.15), encoded by SMc01934 or MetaCyc_GJF6_1316_MONOMER. KEGG R03661.
- (6S)-5,6,7,8-tetrahydrofolate + N-formylmethionyl-tRNA(fMet) <=> 10-formyltetrahydrofolate(2-) + Met-tRNA(Met) in the intracellular. 10-Formyltetrahydrofolate:L-methionyl-tRNA N-formyltransferase (EC 2.1.2.9), encoded by SMc01100. KEGG R03940.

Genes: SMa0011, MetaCyc_GJF6_5008_MONOMER, SMc01100, SMc03172, MetaCyc_GJF6_2972_MONOMER, SMc00908, MetaCyc_GJF6_816_MONOMER, SMc00919, MetaCyc_GJF6_805_MONOMER, SMc00365, SMc00366, MetaCyc_GJF6_296_MONOMER, MetaCyc_GJF6_297_MONOMER, SMc02073, MetaCyc_GJF6_1558_MONOMER, SMc02551, MetaCyc_GJF6_1136_MONOMER, SMc00851, SMc00855, MetaCyc_GJF6_870_MONOMER, MetaCyc_GJF6_874_MONOMER, SMc01756, MetaCyc_GJF6_1220_MONOMER, SMc02064, MetaCyc_GJF6_1567_MONOMER, SMc01192, MetaCyc_GJF6_1637_MONOMER, SMc02080, MetaCyc_GJF6_1551_MONOMER, SMc00475, MetaCyc_GJF6_1846_MONOMER, SMc00356, SMc03173, MetaCyc_GJF6_287_MONOMER, MetaCyc_GJF6_2973_MONOMER, SMc02804, MetaCyc_GJF6_3422_MONOMER, SMc01010, MetaCyc_GJF6_1460_MONOMER, SMc01121, MetaCyc_GJF6_410_MONOMER, SMc00526, MetaCyc_GJF6_1787_MONOMER, SMc01934, MetaCyc_GJF6_1316_MONOMER, SMc01350, SMc01352, SMc01353, SMc02881, SMc03245, MetaCyc_GJF6_1341_MONOMER, MetaCyc_GJF6_1342_MONOMER, MetaCyc_GJF6_1344_MONOMER